Glucosinolate biosynthesis in Mannheimia succiniciproducens (strain MBEL55E)
Subsystem of Path2Models BMID000000141499, a genome-scale metabolic model of Mannheimia succiniciproducens (strain MBEL55E). It holds 3 reactions and 3 genes.
The model assigns no subsystems; reactions are grouped by the KEGG pathway of their KEGG reaction, so a group may be only a fragment of its pathway. Arrows are two-way because the pipeline did not curate directions.

reaction | equation | compartment | EC | gene rule | PMID
L-Valine:2-oxoglutarate aminotransferase | 3-methyl-2-oxobutanoate + L-glutamate <=> L-valine zwitterion + 2-oxoglutarate | intracellular | 2.6.1.42, 2.6.1.6 | MS0896 or MS1797 or MetaCyc_GHGM_930_MONOMER | -
L-Isoleucine:2-oxoglutarate aminotransferase | 2-oxoglutarate + L-isoleucine zwitterion <=> (S)-3-methyl-2-oxovalerate + L-glutamate | intracellular | 2.6.1.42, 2.6.1.67 | MS0896 or MetaCyc_GHGM_930_MONOMER | -
L-Leucine:2-oxoglutarate aminotransferase | 4-methyl-2-oxopentanoate + L-glutamate <=> L-leucine zwitterion + 2-oxoglutarate | intracellular | 2.6.1.42, 2.6.1.6, 2.6.1.67 | MS0896 or MetaCyc_GHGM_930_MONOMER | -

Genes: MS0896, MS1797, MetaCyc_GHGM_930_MONOMER